Glycine, serine and threonine metabolism - Listeria monocytogenes M7 (serotype 4a)
KEGG pathway lmq00260
Organism: Listeria monocytogenes M7 (serotype 4a) (Prokaryotes > Bacteria > Bacilli > Listeria)
The steps and any description are KEGG's general ones. This genome's genes are matched to them by orthology.
Class: Metabolism > Amino acid metabolism

## Threonine biosynthesis, aspartate => homoserine => threonine (module M00018, complete in this genome)
(1) L-Aspartate => 4-Phospho-L-aspartate. ATP + L-Aspartate <=> ADP + 4-Phospho-L-aspartate (R00480, EC 2.7.2.4). Catalysed by aspartate kinase: lysC (LMM7_1523), thrA-1 (LMM7_1238), thrA-2 (LMM7_2418).
(2) 4-Phospho-L-aspartate => L-Aspartate 4-semialdehyde. L-Aspartate 4-semialdehyde + Orthophosphate + NADP+ <=> 4-Phospho-L-aspartate + NADPH + H+ (R02291, EC 1.2.1.11). Catalysed by aspartate-semialdehyde dehydrogenase: asd (LMM7_1524).
(3) L-Aspartate 4-semialdehyde <=> L-Homoserine. L-Homoserine + NAD+ <=> L-Aspartate 4-semialdehyde + NADH + H+ (R01773, EC 1.1.1.3). Catalysed by homoserine dehydrogenase: LMM7_2590. Alternatively: L-Homoserine + NADP+ <=> L-Aspartate 4-semialdehyde + NADPH + H+ (R01775, EC 1.1.1.3). Catalysed by homoserine dehydrogenase: LMM7_2590.
(4) L-Homoserine => O-Phospho-L-homoserine. ATP + L-Homoserine <=> ADP + O-Phospho-L-homoserine (R01771, EC 2.7.1.39). Catalysed by homoserine kinase: thrB (LMM7_2588).
(5) O-Phospho-L-homoserine => L-Threonine. O-Phospho-L-homoserine + H2O <=> L-Threonine + Orthophosphate (R01466, EC 4.2.3.1). Catalysed by threonine synthase: thrC (LMM7_2589).

## Glycine cleavage system (module M00621, complete in this genome)
(1) Glycine + Lipoylprotein <=> [Protein]-S8-aminomethyldihydrolipoyllysine + CO2 (R03425, EC 1.4.4.2). Catalysed by glycine cleavage system P protein (glycine dehydrogenase) subunit 1: gcvP1 (LMM7_1434); glycine cleavage system P protein (glycine dehydrogenase) subunit 2: gcvP2 (LMM7_1435).
(2) [Protein]-S8-aminomethyldihydrolipoyllysine + Tetrahydrofolate <=> Dihydrolipoylprotein + 5,10-Methylenetetrahydrofolate + Ammonia (R04125, EC 2.1.2.10). Catalysed by glycine cleavage system T protein (aminomethyltransferase): gcvT (LMM7_1433).
(3) Dihydrolipoylprotein => Lipoylprotein. Dihydrolipoylprotein + NAD+ <=> Lipoylprotein + NADH + H+ (R03815, EC 1.8.1.4). Catalysed by dihydrolipoyl dehydrogenase: pdhD (LMM7_1085), lpd (LMM7_1456).
(4) From the substrate of step 2: Glycine + Tetrahydrofolate => Ammonia + 5,10-Methylenetetrahydrofolate. Glycine + Tetrahydrofolate + NAD+ <=> 5,10-Methylenetetrahydrofolate + Ammonia + CO2 + NADH + H+ (R01221, EC 1.4.1.27). Catalysed by glycine cleavage system P protein (glycine dehydrogenase) subunit 1: gcvP1; glycine cleavage system P protein (glycine dehydrogenase) subunit 2: gcvP2; dihydrolipoyl dehydrogenase: pdhD, lpd; glycine cleavage system T protein (aminomethyltransferase): gcvT; glycine cleavage system H protein: gcvH (LMM7_2465).

## Serine biosynthesis, glycerate-3P => serine (module M00020, partly present)
(1) 3-Phospho-D-glycerate <=> 3-Phosphonooxypyruvate. 3-Phospho-D-glycerate + NAD+ <=> 3-Phosphonooxypyruvate + NADH + H+ (R01513, EC 1.1.1.95). Catalysed by D-3-phosphoglycerate dehydrogenase / 2-oxoglutarate reductase: serA (LMM7_2945).
(2) 3-Phosphonooxypyruvate <=> O-Phospho-L-serine. O-Phospho-L-serine + 2-Oxoglutarate <=> 3-Phosphonooxypyruvate + L-Glutamate (R04173, EC 2.6.1.52). Catalysed by phosphoserine aminotransferase: serC (LMM7_2946).
(3) O-Phospho-L-serine => L-Serine. Reaction R00582. No gene is listed for this step.

## Further reactions
  Glycine <=> L-Serine. 5,10-Methylenetetrahydrofolate + Glycine + H2O <=> Tetrahydrofolate + L-Serine (R00945, EC 2.1.2.1). Catalysed by glycine hydroxymethyltransferase: glyA (LMM7_2582).
  L-Serine => Pyruvate. L-Serine <=> Pyruvate + Ammonia (R00220, EC 4.3.1.17, 4.3.1.19). Catalysed by L-serine dehydratase: tdcG (LMM7_1905), sdaB (LMM7_1906); threonine dehydratase: ilvA (LMM7_2079).
  L-Threonine => 2-Oxobutanoate. L-Threonine <=> 2-Oxobutanoate + Ammonia (R00996, EC 4.3.1.19). Catalysed by threonine dehydratase: ilvA.
  L-Serine => L-Tryptophan. L-Serine + Indoleglycerol phosphate <=> L-Tryptophan + D-Glyceraldehyde 3-phosphate + H2O (R02722, EC 4.2.1.20). Catalysed by tryptophan synthase alpha chain: trpA (LMM7_1719); tryptophan synthase beta chain: trpB (LMM7_1720).
  D-Glycerate => 2-Phospho-D-glycerate. D-Glycerate + ATP <=> 2-Phospho-D-glycerate + ADP (R08572, EC 2.7.1.165). Catalysed by glycerate 2-kinase: garK (LMM7_2847), garK (LMM7_2953).
  2-Phospho-D-glycerate <=> 3-Phospho-D-glycerate (R01518, EC 5.4.2.11, 5.4.2.12). Catalysed by 2,3-bisphosphoglycerate-dependent phosphoglycerate mutase: gpmA (LMM7_2307); 2,3-bisphosphoglycerate-independent phosphoglycerate mutase: gpmM (LMM7_2498).

## Modules complete in this genome
  Threonine biosynthesis, aspartate => homoserine => threonine (M00018)
  Glycine cleavage system (M00621)
